One subsystem of EMBL GEMs Phaeobacter gallaeciensis JL2886, a genome-scale metabolic model of Phaeobacter gallaeciensis JL2886: 11 reactions and 2 genes.
The model file names no subsystems; reactions are grouped by the subsystem or pathway that their identifiers have in BiGG, VMH, KEGG or MetaCyc, so a group may be only a fragment of its pathway.

1. FASm220
   3 H+ + (S)-Methylmalonyl-CoA + 2 NADPH + Arachidic acid → CO2 + CoA + H2O + 2 NADP+ + Methyl behenic acid  (cytosol)
   Genes: WP_065270678.1

2. FASm240
   3 H+ + (S)-Methylmalonyl-CoA + 2 NADPH + Methyl behenic acid → CO2 + CoA + H2O + 2 NADP+ + Dimethyl lignoceric acid  (cytosol)
   Genes: WP_065270678.1

3. FASm260
   3 H+ + (S)-Methylmalonyl-CoA + 2 NADPH + Dimethyl lignoceric acid → CO2 + CoA + H2O + 2 NADP+ + Tri-methyl hexacosanoate  (cytosol)
   Genes: WP_065270678.1

4. FASm280
   3 H+ + (S)-Methylmalonyl-CoA + 2 NADPH + Tri-methyl hexacosanoate → CO2 + CoA + H2O + 2 NADP+ + Tetra-methyl octacosanoate  (cytosol)
   Genes: WP_065270678.1

5. PDIMAS
   2 H+ + 2 Tetra-methyl octacosanoate + Phthiocerol A → 2 H2O + Phthiocerol dimycocerosate A (Mtb)  (cytosol)
   Genes: WP_065270667.1

6. GGLUCT2
   5 L Glutamyl L alanine → L-Alanine + 5-Oxoproline  (cytosol)

7. ARACHTA
   Acyl carrier protein + Arachidyl coenzyme A ⇌ CoA + Eicosanoyl-ACP (n-C20:0)  (cytosol)

8. PREPTHS
   14 H+ + 2 Malonyl-CoA + 2 (S)-Methylmalonyl-CoA + 10 NADPH + Eicosanoyl-ACP (n-C20:0) → 2 CO2 + 4 CoA + 5 H2O + 10 NADP+ + Phthiocerol precursor bound ACP  (cytosol)

9. PREPHACPH
   H2O + Phthiocerol precursor bound ACP → Acyl carrier protein + H+ + Phthiocerol precursor  (cytosol)

10. PHTHDLS
   H+ + Phthiocerol precursor → CO2 + Phthiodolone  (cytosol)

11. PHTHS
   S-Adenosyl-L-methionine + NADPH + Phthiodolone → S-Adenosyl-L-homocysteine + NADP+ + Phthiocerol A  (cytosol)

Subsystem: Membrane Metabolism